A KEGG organism pathway
Organism: Francisella tularensis subsp. holarctica F92 (Prokaryotes > Bacteria > other Gammaproteobacteria > Francisella)
Derived from the reference map by orthology, which does not show that the pathway is active here.
Only part of this genome's gene assignments is listed here.

Reactions
* Acetoacetate => Acetone. Acetoacetate <=> Acetone + CO2 (R01366, EC 4.1.1.4). Catalysed by acetoacetate decarboxylase: F92_07090.
* Succinate <=> Fumarate. Quinone + Succinate <=> Hydroquinone + Fumarate (R02164, EC 1.3.5.1). Catalysed by succinate dehydrogenase flavoprotein subunit: F92_09895; succinate dehydrogenase iron-sulfur subunit: sdhB (F92_09890); succinate dehydrogenase cytochrome b subunit: F92_09905; succinate dehydrogenase membrane anchor subunit: F92_09900.
* Pyruvate => (S)-2-Acetolactate. (S)-2-Acetolactate + CO2 <=> 2 Pyruvate (R00226, EC 2.2.1.6). Catalysed by acetolactate synthase I/III small subunit: F92_05040.

Name of this pathway: Butanoate metabolism - Francisella tularensis subsp. holarctica F92
KEGG pathway fts00650
Class: Metabolism > Carbohydrate metabolism
